# Metabolic pathways - Polypterus senegalus (gray bichir) (part 6 of 13)
KEGG pathway psex01100
Organism: Polypterus senegalus (gray bichir) (Eukaryotes > Animals > Fishes > other Actinopterygii)
Derived from the reference map by orthology, which does not show that the pathway is active here.

Tetrahydrofolate biosynthesis, GTP => THF (module M00126, partly present):
9) From the product of step 7: 6-(Hydroxymethyl)-7,8-dihydropterin <=> Dihydropteroate. Reaction R03066. No gene is listed for this step.
10) From the product of step 8: 6-Hydroxymethyl-7,8-dihydropterin diphosphate <=> Dihydropteroate. Reaction R03067. No gene is listed for this step.
11) Dihydropteroate <=> Dihydrofolate. ATP + Dihydropteroate + L-Glutamate <=> ADP + Orthophosphate + Dihydrofolate (R02237, EC 6.3.2.17). Catalysed by folylpolyglutamate synthase: fpgs (120535090).
12) Dihydrofolate <=> Tetrahydrofolate. Tetrahydrofolate + NAD+ <=> Dihydrofolate + NADH + H+ (R00936, EC 1.5.1.3). Catalysed by dihydrofolate reductase: dhfr (120532842), zgc:153031 (120534215). Alternatively: Tetrahydrofolate + NADP+ <=> Dihydrofolate + NADPH + H+ (R00939, EC 1.5.1.3). Catalysed by dihydrofolate reductase: dhfr, zgc:153031.

GPI-anchor biosynthesis, core oligosaccharide (module M00065, partly present):
1) 1-Phosphatidyl-D-myo-inositol <=> (GlcNAc)1 (Ino-P)1. UDP-N-acetyl-D-glucosamine + 1-Phosphatidyl-D-myo-inositol <=> UDP + G00143 (R05916, EC 2.4.1.198). Catalysed by phosphatidylinositol N-acetylglucosaminyltransferase subunit A: piga (120523611); phosphatidylinositol N-acetylglucosaminyltransferase subunit H: pigh (120518726); phosphatidylinositol N-acetylglucosaminyltransferase subunit C: pigc (120514383); phosphatidylinositol N-acetylglucosaminyltransferase subunit Q: pigq (120541862); phosphatidylinositol N-acetylglucosaminyltransferase subunit P: pigp (120523274); dolichol phosphate-mannose biosynthesis regulatory protein: dpm2 (120536042); phosphatidylinositol N-acetylglucosaminyltransferase subunit Y: 120527091.
2) (GlcNAc)1 (Ino-P)1 <=> (GlcN)1 (Ino-P)1. G00143 + H2O <=> G00144 + Acetate (R05917, EC 3.5.1.89). Catalysed by N-acetylglucosaminylphosphatidylinositol deacetylase: pigl (120531552).
3) (GlcN)1 (Ino-P)1 <=> (GlcN)1 (Ino(acyl)-P)1. Reaction R05918. No gene is listed for this step.
4) (GlcN)1 (Ino(acyl)-P)1 <=> (GlcN)1 (Ino(acyl)-P)1 (Man)1. Dolichyl phosphate D-mannose + G00145 <=> Dolichyl phosphate + G00146 (R05919, EC 2.4.1.-). Catalysed by GPI mannosyltransferase 1 subunit M: pigm (120529469).
5) (GlcN)1 (Ino(acyl)-P)1 (Man)1 <=> (GlcN)1 (Ino(acyl)-P)1 (Man)2. G00146 + Dolichyl phosphate D-mannose <=> G13128 + Dolichyl phosphate (R12350, EC 2.4.1.-). Catalysed by GPI mannosyltransferase 2: pigv (120517455).
6) (GlcN)1 (Ino(acyl)-P)1 (Man)2 <=> (GlcN)1 (Ino(acyl)-P)1 (Man)2 (EtN)1 (P)1. G13128 + Phosphatidylethanolamine <=> G00148 + 1,2-Diacyl-sn-glycerol (R12351, EC 2.7.-.-). Catalysed by GPI ethanolamine phosphate transferase 1: pign (120529491).
7) (GlcN)1 (Ino(acyl)-P)1 (Man)2 (EtN)1 (P)1 <=> (GlcN)1 (Ino(acyl)-P)1 (Man)3 (EtN)1 (P)1. Dolichyl phosphate D-mannose + G00148 <=> Dolichyl phosphate + G00149 (R05922, EC 2.4.1.-). Catalysed by GPI mannosyltransferase 3: pigb (120539921).
8) (GlcN)1 (Ino(acyl)-P)1 (Man)3 (EtN)1 (P)1 <=> (GlcN)1 (Ino(acyl)-P)1 (Man)3 (EtN)2 (P)2. Phosphatidylethanolamine + G00149 <=> 1,2-Diacyl-sn-glycerol + G13044 (R08107, EC 2.7.-.-). Catalysed by GPI ethanolamine phosphate transferase 2/3 subunit F: pigf (120516497); GPI ethanolamine phosphate transferase 3 subunit O: pigo (120532054).
9) (GlcN)1 (Ino(acyl)-P)1 (Man)3 (EtN)2 (P)2 <=> (GlcN)1 (Ino(acyl)-P)1 (Man)3 (EtN)3 (P)3. Phosphatidylethanolamine + G13044 <=> 1,2-Diacyl-sn-glycerol + G13152 (R12702, EC 2.7.-.-). Catalysed by GPI ethanolamine phosphate transferase 2/3 subunit F: pigf; ethanolamine phosphate transferase 2 subunit G: pigg (120532275).

Heme biosynthesis, plants and bacteria, glutamate => heme (module M00121, partly present):
1) L-Glutamate <=> L-Glutamyl-tRNA(Glu). tRNA(Glu) + L-Glutamate + ATP <=> L-Glutamyl-tRNA(Glu) + Diphosphate + AMP (R05578, EC 6.1.1.17). Catalysed by glutamyl-tRNA synthetase: ears2 (120542583); bifunctional glutamyl/prolyl-tRNA synthetase: eprs1 (120525751).
2) L-Glutamyl-tRNA(Glu) <=> (S)-4-Amino-5-oxopentanoate. Reaction R04109. No gene is listed for this step.
3) (S)-4-Amino-5-oxopentanoate <=> 5-Aminolevulinate. Reaction R02272. No gene is listed for this step.
4) 5-Aminolevulinate <=> Porphobilinogen. 2 5-Aminolevulinate <=> Porphobilinogen + 2 H2O (R00036, EC 4.2.1.24). Catalysed by porphobilinogen synthase: alad (120541994).
5) Porphobilinogen <=> Hydroxymethylbilane. Reaction R00084. No gene is listed for this step.
6) Hydroxymethylbilane <=> Uroporphyrinogen III. Hydroxymethylbilane <=> Uroporphyrinogen III + H2O (R03165, EC 4.2.1.75). Catalysed by uroporphyrinogen-III synthase: uros (120539656).
7) Uroporphyrinogen III <=> Coproporphyrinogen III. Uroporphyrinogen III <=> Coproporphyrinogen III + 4 CO2 (R03197, EC 4.1.1.37). Catalysed by uroporphyrinogen decarboxylase: urod (120543509).
8) Coproporphyrinogen III <=> Protoporphyrinogen IX. Coproporphyrinogen III + Oxygen <=> Protoporphyrinogen IX + 2 CO2 + 2 H2O (R03220, EC 1.3.3.3). Catalysed by coproporphyrinogen III oxidase: cpox (120523667).
9) Protoporphyrinogen IX <=> Protoporphyrin. Protoporphyrinogen IX + 3 Oxygen <=> Protoporphyrin + 3 Hydrogen peroxide (R03222, EC 1.3.3.4). Catalysed by protoporphyrinogen/coproporphyrinogen III oxidase: ppox (120540160).
10) Protoporphyrin <=> Heme. Protoporphyrin + Fe2+ <=> Heme + 2 H+ (R00310, EC 4.98.1.1). Catalysed by protoporphyrin/coproporphyrin ferrochelatase: fech (120527250).

De novo pyrimidine biosynthesis, glutamine (+ PRPP) => UMP (module M00051, partly present):
1) L-Glutamine <=> Carbamoyl phosphate. 2 ATP + L-Glutamine + HCO3- + H2O <=> 2 ADP + Orthophosphate + L-Glutamate + Carbamoyl phosphate (R00575, EC 6.3.5.5). Catalysed by carbamoyl-phosphate synthase / aspartate carbamoyltransferase / dihydroorotase: cad (120526095).
2) Carbamoyl phosphate <=> N-Carbamoyl-L-aspartate. Carbamoyl phosphate + L-Aspartate <=> Orthophosphate + N-Carbamoyl-L-aspartate (R01397, EC 2.1.3.2). Catalysed by carbamoyl-phosphate synthase / aspartate carbamoyltransferase / dihydroorotase: cad.
3) N-Carbamoyl-L-aspartate <=> (S)-Dihydroorotate. (S)-Dihydroorotate + H2O <=> N-Carbamoyl-L-aspartate (R01993, EC 3.5.2.3). Catalysed by carbamoyl-phosphate synthase / aspartate carbamoyltransferase / dihydroorotase: cad.
4) (S)-Dihydroorotate <=> Orotate. (S)-Dihydroorotate + Quinone <=> Orotate + Hydroquinone (R01868, EC 1.3.5.2). Catalysed by dihydroorotate dehydrogenase: dhodh (120535442).
5) Orotate + 5-Phospho-alpha-D-ribose 1-diphosphate <=> Orotidine 5'-phosphate. Orotidine 5'-phosphate + Diphosphate <=> Orotate + 5-Phospho-alpha-D-ribose 1-diphosphate (R01870, EC 2.4.2.10). Catalysed by uridine monophosphate synthetase: umps (120531731).
6) Orotidine 5'-phosphate <=> UMP. Orotidine 5'-phosphate <=> UMP + CO2 (R00965, EC 4.1.1.23). Catalysed by uridine monophosphate synthetase: umps.

Malonate semialdehyde pathway, propanoyl-CoA => acetyl-CoA (module M00013, partly present):
1) Propanoyl-CoA <=> Propenoyl-CoA. Electron-transferring flavoprotein + Propanoyl-CoA <=> Reduced electron-transferring flavoprotein + Propenoyl-CoA (R04432, EC 1.3.8.1). Catalysed by butyryl-CoA dehydrogenase: acads. Alternatively: Propanoyl-CoA + Oxygen <=> Propenoyl-CoA + Hydrogen peroxide (R12356, EC 1.3.3.6). Catalysed by acyl-CoA oxidase: acox1, acox3.
2) Propenoyl-CoA <=> 3-Hydroxypropionyl-CoA. 3-Hydroxypropionyl-CoA <=> Propenoyl-CoA + H2O (R03045, EC 4.2.1.17). Catalysed by enoyl-CoA hydratase: echs1; enoyl-CoA hydratase / 3-hydroxyacyl-CoA dehydrogenase / 3,2-trans-enoyl-CoA isomerase: ehhadh; enoyl-CoA hydratase / long-chain 3-hydroxyacyl-CoA dehydrogenase: 120525654.
3) 3-Hydroxypropionyl-CoA <=> 3-Hydroxypropanoate. 3-Hydroxypropanoate + CoA <=> 3-Hydroxypropionyl-CoA + H2O (R03158, EC 3.1.2.4). Catalysed by 3-hydroxyisobutyryl-CoA hydrolase: hibch (120531970).
4) 3-Hydroxypropanoate <=> 3-Oxopropanoate. Reaction R01608. No gene is listed for this step.
5) 3-Oxopropanoate <=> Acetyl-CoA. 3-Oxopropanoate + CoA + NAD+ <=> Acetyl-CoA + CO2 + NADH + H+ (R00705, EC 1.2.1.18, 1.2.1.27). Catalysed by malonate-semialdehyde dehydrogenase (acetylating) / methylmalonate-semialdehyde dehydrogenase: aldh6a1 (120518789). Alternatively: 3-Oxopropanoate + CoA + NADP+ <=> Acetyl-CoA + CO2 + NADPH + H+ (R00706, EC 1.2.1.18). Catalysed by malonate-semialdehyde dehydrogenase (acetylating) / methylmalonate-semialdehyde dehydrogenase: aldh6a1.

C19-Steroid hormone biosynthesis (androgen backdoor pathway), pregnenolone => androsterone => dihydrotestosterone (module M00977, partly present):
1) Pregnenolone <=> 17alpha-Hydroxypregnenolone. Reaction R03783 (cyp17a1), as in step 1 of module M00110.
2) 17alpha-Hydroxypregnenolone <=> 17alpha-Hydroxyprogesterone. 17alpha-Hydroxypregnenolone + NAD+ <=> 17alpha-Hydroxyprogesterone + NADH + H+ (R03327, EC 1.1.1.145, 5.3.3.1). Catalysed by 3beta-hydroxy-Delta5-steroid dehydrogenase / steroid Delta-isomerase: hsd3b1.
3) 17alpha-Hydroxyprogesterone <=> 5alpha-Pregnan-17alpha-ol-3,20-dione. 5alpha-Pregnan-17alpha-ol-3,20-dione + NADP+ <=> 17alpha-Hydroxyprogesterone + NADPH + H+ (R13215, EC 1.3.1.22). Catalysed by 3-oxo-5-alpha-steroid 4-dehydrogenase 1: srd5a1.
4) 5alpha-Pregnan-17alpha-ol-3,20-dione <=> 5alpha-Pregnane-3alpha,17alpha-diol-20-one. Reaction R13216 or R13217. No gene is listed for this step.
5) 5alpha-Pregnane-3alpha,17alpha-diol-20-one <=> Androsterone. 5alpha-Pregnane-3alpha,17alpha-diol-20-one + [Reduced NADPH---hemoprotein reductase] + Oxygen <=> Androsterone + Acetate + [Oxidized NADPH---hemoprotein reductase] + H2O (R13218, EC 1.14.14.32). Catalysed by steroid 17alpha-monooxygenase / 17alpha-hydroxyprogesterone deacetylase: cyp17a1.
6) Androsterone <=> Androstan-3alpha,17beta-diol. Androsterone + NADPH + H+ <=> Androstan-3alpha,17beta-diol + NADP+ (R13219, EC 1.1.1.64). Catalysed by testosterone 17beta-dehydrogenase (NADP+): hsd17b3.
7) Androstan-3alpha,17beta-diol <=> Dihydrotestosterone. Androstan-3alpha,17beta-diol + NAD+ <=> Dihydrotestosterone + NADH + H+ (R04330, EC 1.1.1.-). Catalysed by 11-cis-retinol dehydrogenase / 3alpha-hydroxysteroid dehydrogenase: rdh5 (120526491).

O-glycan biosynthesis, mucin type core (module M00056, partly present):
1) [Protein]-L-serine + UDP-N-acetyl-D-galactosamine <=> Tn antigen. UDP-N-acetyl-D-galactosamine + [Protein]-L-serine <=> UDP + Tn antigen (R05907, EC 2.4.1.41). Catalysed by polypeptide N-acetylgalactosaminyltransferase: galnt12 (120515458), galnt4 (120515571), 120515837, galnt1 (120516076), galnt16 (120518613), 120524823, galnt2 (120525734), galnt7 (120527052), galntl6 (120527054), 120527094, galnt11 (120529858), galnt17 (120531519), galnt13 (120531743), 120531748, galnt3 (120531790), 120532229, 120533723, 120533725, galnt9 (120540973), 120542097.
2) Tn antigen <=> Thomsen-Friedenreich antigen. UDP-D-galactose + Tn antigen <=> UDP + Thomsen-Friedenreich antigen (R05908, EC 2.4.1.122). Catalysed by glycoprotein-N-acetylgalactosamine 3-beta-galactosyltransferase: 120517533, c1galt1lb (120524827), 120532316; C1GALT1-specific chaperone 1: c1galt1c1 (120537262).
3) Thomsen-Friedenreich antigen <=> (Gal)1 (GalNAc)1 (GlcNAc)1 (Ser/Thr)1. UDP-N-acetyl-D-glucosamine + Thomsen-Friedenreich antigen <=> UDP + G00025 (R05912, EC 2.4.1.102). Catalysed by beta-1,3-galactosyl-O-glycosyl-glycoprotein beta-1,6-N-acetylglucosaminyltransferase: 120527357; N-acetylglucosaminyltransferase 3, mucin type: gcnt3 (120541141); beta-1,6-N-acetylglucosaminyltransferase 4: 120532439.
4) From the product of step 1: Tn antigen <=> (GalNAc)1 (GlcNAc)1 (Ser/Thr)1. Reaction R05909. No gene is listed for this step.
5) (GalNAc)1 (GlcNAc)1 (Ser/Thr)1 <=> (GalNAc)1 (GlcNAc)2 (Ser/Thr)1. UDP-N-acetyl-D-glucosamine + G00028 <=> UDP + G00029 (R05915, EC 2.4.1.148). Catalysed by N-acetylglucosaminyltransferase 3, mucin type: gcnt3.
6) From the product of step 1: Tn antigen <=> (GalNAc)1 (GlcNAc)1 (Ser/Thr)1. UDP-N-acetyl-D-glucosamine + Tn antigen <=> UDP + G00031 (R05910, EC 2.4.1.102). Catalysed by beta-1,3-galactosyl-O-glycosyl-glycoprotein beta-1,6-N-acetylglucosaminyltransferase: 120527357.

NAD biosynthesis, aspartate => quinolinate => NAD (module M00115, partly present):
1) L-Aspartate <=> Iminoaspartate. L-Aspartate + NAD+ <=> Iminoaspartate + NADH + H+ (R07410, EC 1.4.1.21). Catalysed by aspartate dehydrogenase: aspdh (120543168). Alternatively: L-Aspartate + NADP+ <=> Iminoaspartate + NADPH + H+ (R07407, EC 1.4.1.21). Catalysed by aspartate dehydrogenase: aspdh.
2) Iminoaspartate <=> Quinolinate. Reaction R04292. No gene is listed for this step.
3) Quinolinate <=> Nicotinate D-ribonucleotide. Reaction R03348 (120519892), as in step 7 of module M00912.
4) Nicotinate D-ribonucleotide <=> Deamino-NAD+. Reaction R03005 (nmnat2, 120530835), as in step 8 of module M00912.
5) Deamino-NAD+ <=> NAD+. Reaction R00257 (nadsyn1), as in step 9 of module M00912.

Heme biosynthesis, bacteria, glutamyl-tRNA => coproporphyrin III => heme (module M00926, partly present):
1) L-Glutamyl-tRNA(Glu) <=> (S)-4-Amino-5-oxopentanoate. Reaction R04109. No gene is listed for this step.
2) (S)-4-Amino-5-oxopentanoate <=> 5-Aminolevulinate. Reaction R02272. No gene is listed for this step.
3) 5-Aminolevulinate <=> Porphobilinogen. Reaction R00036 (alad), as in step 4 of module M00121.
4) Porphobilinogen <=> Hydroxymethylbilane. Reaction R00084. No gene is listed for this step.
5) Hydroxymethylbilane <=> Uroporphyrinogen III. Reaction R03165 (uros), as in step 6 of module M00121.
6) Uroporphyrinogen III <=> Coproporphyrinogen III. Reaction R03197 (urod), as in step 7 of module M00121.
7) Coproporphyrinogen III <=> Coproporphyrin III. Coproporphyrinogen III + 3 Oxygen <=> Coproporphyrin III + 3 Hydrogen peroxide (R04178, EC 1.3.3.15). Catalysed by protoporphyrinogen/coproporphyrinogen III oxidase: ppox.
8) Coproporphyrin III <=> Fe-coproporphyrin III. Fe-coproporphyrin III + 2 H+ <=> Coproporphyrin III + Fe2+ (R11329, EC 4.99.1.9). Catalysed by protoporphyrin/coproporphyrin ferrochelatase: fech.
9) Fe-coproporphyrin III <=> Heme. Reaction R11522. No gene is listed for this step.

C21-Steroid hormone biosynthesis, progesterone => cortisol/cortisone (module M00109, partly present):
1) Progesterone <=> 17alpha-Hydroxyprogesterone. Progesterone + [Reduced NADPH---hemoprotein reductase] + Oxygen <=> 17alpha-Hydroxyprogesterone + [Oxidized NADPH---hemoprotein reductase] + H2O (R02211, EC 1.14.14.19). Catalysed by steroid 17alpha-monooxygenase / 17alpha-hydroxyprogesterone deacetylase: cyp17a1.
2) 17alpha-Hydroxyprogesterone <=> 11-Deoxycortisol. Reaction R03326. No gene is listed for this step.
3) 11-Deoxycortisol <=> Cortisol. 11-Deoxycortisol + 2 Reduced ferredoxin + Oxygen + 2 H+ <=> Cortisol + 2 Oxidized ferredoxin + H2O (R02843, EC 1.14.15.4). Catalysed by steroid 11beta-monooxygenase: 120518870.
4) Cortisol <=> Cortisone. Cortisol + NAD+ <=> Cortisone + NADH + H+ (R02834, EC 1.1.1.-). Catalysed by corticosteroid 11-beta-dehydrogenase isozyme 2: hsd11b2 (120535239). Alternatively: Cortisol + NADP+ <=> Cortisone + NADPH + H+ (R02836, EC 1.1.1.146). Catalysed by corticosteroid 11-beta-dehydrogenase isozyme 1: 120522210.

Guanine ribonucleotide biosynthesis, IMP => GDP,GTP (module M00050, partly present):
1) IMP <=> Xanthosine 5'-phosphate. IMP + NAD+ + H2O <=> Xanthosine 5'-phosphate + NADH + H+ (R01130, EC 1.1.1.205). Catalysed by IMP dehydrogenase: impdh1a (120534129).
2) Xanthosine 5'-phosphate <=> GMP. ATP + Xanthosine 5'-phosphate + Ammonia <=> AMP + Diphosphate + GMP (R01230, EC 6.3.5.2). Catalysed by GMP synthase (glutamine-hydrolysing): gmps (120531716). Alternatively: ATP + Xanthosine 5'-phosphate + L-Glutamine + H2O <=> AMP + Diphosphate + GMP + L-Glutamate (R01231, EC 6.3.5.2). Catalysed by GMP synthase (glutamine-hydrolysing): gmps.
3) GMP <=> GDP. Reaction R00332. No gene is listed for this step.
4) GDP <=> GTP. ATP + GDP <=> ADP + GTP (R00330, EC 2.7.4.6). Catalysed by nucleoside-diphosphate kinase: 120517171, nme7, nme6, nme4, nme3; adenylate/nucleoside-diphosphate kinase: ak9.

Lipoic acid biosynthesis, plants and bacteria, octanoyl-ACP => dihydrolipoyl-E2/H (module M00881, partly present):
1) Octanoyl-[acp] <=> [Lipoyl-carrier protein E2]-N6-octanoyl-L-lysine. Octanoyl-[acp] + Lipoyl-carrier protein E2 <=> [Lipoyl-carrier protein E2]-N6-octanoyl-L-lysine + Acyl-carrier protein (R12427, EC 2.3.1.181). Catalysed by lipoyltransferase 1: lipt1.
2) [Lipoyl-carrier protein E2]-N6-octanoyl-L-lysine <=> Enzyme N6-(dihydrolipoyl)lysine. [Lipoyl-carrier protein E2]-N6-octanoyl-L-lysine + [Fe-S] cluster scaffold protein carrying a [4Fe-4S]2+ cluster + 2 S-Adenosyl-L-methionine + 2 Reduced [2Fe-2S] ferredoxin + 8 H+ <=> Enzyme N6-(dihydrolipoyl)lysine + [Fe-S] cluster scaffold protein + 2 Hydrogen sulfide + 4 Fe2+ + 2 L-Methionine + 2 5'-Deoxyadenosine + 2 Oxidized [2Fe-2S] ferredoxin (R12423, EC 2.8.1.8). Catalysed by lipoyl synthase: lias.
3) From the substrate of step 1: Octanoyl-[acp] <=> [Glycine cleavage system H]-N6-octanoyl-L-lysine. Reaction R12428 (lipt2), as in step 1 of module M00883.
4) [Glycine cleavage system H]-N6-octanoyl-L-lysine <=> Dihydrolipoylprotein. Reaction R12424 (lias), as in step 2 of module M00883.

Betaine degradation, bacteria, betaine => pyruvate (module M00975, partly present):
1) Betaine <=> N,N-Dimethylglycine. Reaction R13016. No gene is listed for this step.
2) N,N-Dimethylglycine <=> Sarcosine. Reaction R01565 (dmgdh), as in step 2 of module M00974.
3) Sarcosine <=> Glycine. Sarcosine + H2O + Oxygen <=> Glycine + Formaldehyde + Hydrogen peroxide (R00610, EC 1.5.3.1). Catalysed by sarcosine oxidase / L-pipecolate oxidase: pipox (120531364).
4) Glycine <=> L-Serine. Reaction R00945 (shmt2, shmt1), as in step 1 of module M00141.
5) L-Serine <=> Pyruvate. L-Serine <=> Pyruvate + Ammonia (R00220, EC 4.3.1.17, 4.3.1.19). Catalysed by threonine dehydratase: 120538602; L-serine/L-threonine ammonia-lyase: 120541038, sdsl (120541039).

GABA biosynthesis, eukaryotes, putrescine => GABA (module M00135, partly present):
1) Putrescine <=> N-Acetylputrescine. Reaction R01156. No gene is listed for this step.
2) N-Acetylputrescine <=> N4-Acetylaminobutanal. N-Acetylputrescine + H2O + Oxygen <=> N4-Acetylaminobutanal + Ammonia + Hydrogen peroxide (R04025, EC 1.4.3.4). Catalysed by monoamine oxidase: maoa (120523640), 120537520, si:ch211-127i16.2 (120539523).
3) N4-Acetylaminobutanal <=> 4-Acetamidobutanoate. N4-Acetylaminobutanal + NAD+ + H2O <=> 4-Acetamidobutanoate + NADH + H+ (R05050, EC 1.2.1.3). Catalysed by aldehyde dehydrogenase (NAD+): 120531570, 120531571, 120540983, aldh16a1 (120541881); aldehyde dehydrogenase family 9 member A1: aldh9a1a.1 (120515228); aldehyde dehydrogenase family 7 member A1: aldh7a1.
4) 4-Acetamidobutanoate <=> 4-Aminobutanoate. Reaction R01987. No gene is listed for this step.

Propanoyl-CoA metabolism, propanoyl-CoA => succinyl-CoA (module M00741, partly present):
1) Propanoyl-CoA <=> (S)-Methylmalonyl-CoA. ATP + Propanoyl-CoA + HCO3- <=> ADP + Orthophosphate + (S)-Methylmalonyl-CoA (R01859, EC 6.4.1.3). Catalysed by propionyl-CoA carboxylase alpha subunit: pcca (120523469); propionyl-CoA carboxylase beta subunit: pccb (120534202).
2) (S)-Methylmalonyl-CoA <=> (R)-Methylmalonyl-CoA. Reaction R02765. No gene is listed for this step.
3) (R)-Methylmalonyl-CoA <=> Succinyl-CoA (R00833, EC 5.4.99.2). Catalysed by methylmalonyl-CoA mutase: mut (120526308).

Phosphatidylethanolamine (PE) biosynthesis, PA => PS => PE (module M00093, partly present):
1) Phosphatidate <=> CDP-diacylglycerol. CTP + Phosphatidate <=> Diphosphate + CDP-diacylglycerol (R01799, EC 2.7.7.41). Catalysed by phosphatidate cytidylyltransferase: cds1 (120532490), cds2 (120538886).
2) CDP-diacylglycerol <=> Phosphatidylserine. Reaction R01800. No gene is listed for this step.
3) Phosphatidylserine <=> Phosphatidylethanolamine. Phosphatidylserine <=> Phosphatidylethanolamine + CO2 (R02055, EC 4.1.1.65). Catalysed by phosphatidylserine decarboxylase: pisd (120540691).

UDP-GlcA biosynthesis, myo-inositol => GlcA => UDP-GlcA (module M00994, partly present):
1) myo-Inositol <=> D-Glucuronate. myo-Inositol + Oxygen <=> D-Glucuronate + H2O (R01184, EC 1.13.99.1). Catalysed by inositol oxygenase: miox (120534206).
2) D-Glucuronate <=> D-Glucuronate 1-phosphate. ATP + D-Glucuronate <=> ADP + D-Glucuronate 1-phosphate (R01476, EC 2.7.1.43). Catalysed by glucuronokinase: 120535828.
3) D-Glucuronate 1-phosphate <=> UDP-glucuronate. Reaction R01381. No gene is listed for this step.

Further reactions:
  Obtusifoliol <=> 4alpha-Methyl-5alpha-ergosta-8,14,24(28)-trien-3beta-ol. Obtusifoliol + 3 [Reduced NADPH---hemoprotein reductase] + 3 Oxygen <=> 4alpha-Methyl-5alpha-ergosta-8,14,24(28)-trien-3beta-ol + Formate + 3 [Oxidized NADPH---hemoprotein reductase] + 4 H2O (R05731, EC 1.14.14.154). Catalysed by sterol 14alpha-demethylase: cyp51a1.
  4alpha-Methyl-5alpha-ergosta-8,14,24(28)-trien-3beta-ol <=> 4alpha-Methylfecosterol. 4alpha-Methyl-5alpha-ergosta-8,14,24(28)-trien-3beta-ol + NADPH + H+ <=> 4alpha-Methylfecosterol + NADP+ (R07483, EC 1.3.1.70). Catalysed by Delta14-sterol reductase: tm7sf2.
  4alpha-Methylfecosterol <=> 24-Methylenelophenol (R07484, EC 5.3.3.5). Catalysed by cholestenol Delta-isomerase: 120542851.
  Delta7-Avenasterol <=> 5-Dehydroavenasterol. Delta7-Avenasterol + 2 Ferrocytochrome b5 + Oxygen + 2 H+ <=> 5-Dehydroavenasterol + 2 Ferricytochrome b5 + 2 H2O (R07486, EC 1.14.19.20). Catalysed by Delta7-sterol 5-desaturase: sc5d.
  5-Dehydroavenasterol <=> Isofucosterol (R07487, EC 1.3.1.21). Catalysed by 7-dehydrocholesterol reductase: dhcr7.
  Isofucosterol <=> beta-Sitosterol. Isofucosterol + NADPH + H+ <=> beta-Sitosterol + NADP+ (R07488, EC 1.3.1.-). Catalysed by Delta24-sterol reductase: dhcr24.
  Episterol <=> 5-Dehydroepisterol. Episterol + 2 Ferrocytochrome b5 + Oxygen + 2 H+ <=> 5-Dehydroepisterol + 2 Ferricytochrome b5 + 2 H2O (R07491, EC 1.14.19.20). Catalysed by Delta7-sterol 5-desaturase: sc5d.
  5-Dehydroepisterol <=> 24-Methylenecholesterol (R07492, EC 1.3.1.21). Catalysed by 7-dehydrocholesterol reductase: dhcr7.
  24-Methylenecholesterol <=> Campesterol. 24-Methylenecholesterol + NADPH + H+ <=> Campesterol + NADP+ (R07493, EC 1.3.1.-). Catalysed by Delta24-sterol reductase: dhcr24.
  (3S)-Citramalyl-CoA <=> Acetyl-CoA + Pyruvate (R00237, EC 4.1.3.25). Catalysed by (S)-citramalyl-CoA lyase: clybl (120523472).
  OPC8-CoA <=> trans-2-Enoyl-OPC8-CoA. OPC8-CoA + FAD <=> trans-2-Enoyl-OPC8-CoA + FADH2 (R07888, EC 1.3.3.6). Catalysed by acyl-CoA oxidase: acox1, acox3.
  OPC6-CoA <=> trans-2-Enoyl-OPC6-CoA. OPC6-CoA + FAD <=> trans-2-Enoyl-OPC6-CoA + FADH2 (R07892, EC 1.3.3.6). Catalysed by acyl-CoA oxidase: acox1, acox3.
  OPC4-CoA <=> trans-2-Enoyl-OPC4-CoA. OPC4-CoA + FAD <=> trans-2-Enoyl-OPC4-CoA + FADH2 (R07896, EC 1.3.3.6). Catalysed by acyl-CoA oxidase: acox1, acox3.
  Pyruvate <=> Oxaloacetate. ATP + Pyruvate + HCO3- <=> ADP + Orthophosphate + Oxaloacetate (R00344, EC 6.4.1.1). Catalysed by pyruvate carboxylase: pcxa (120539210).
  Citrate <=> Acetyl-CoA. ATP + Citrate + CoA <=> ADP + Orthophosphate + Acetyl-CoA + Oxaloacetate (R00352, EC 2.3.3.8). Catalysed by ATP citrate (pro-S)-lyase: 120517099.
  2-Oxoglutarate <=> L-Glutamate. L-Glutamate + NADP+ + H2O <=> 2-Oxoglutarate + Ammonia + NADPH + H+ (R00248, EC 1.4.1.3). Catalysed by glutamate dehydrogenase (NAD(P)+): 120538916.
  D-Erythrose 4-phosphate + Glycerone phosphate <=> Sedoheptulose 1,7-bisphosphate. Sedoheptulose 1,7-bisphosphate <=> Glycerone phosphate + D-Erythrose 4-phosphate (R01829, EC 4.1.2.13). Catalysed by fructose-bisphosphate aldolase, class I: 120531649, aldob.
  3-Methyl-2-oxobutanoic acid <=> L-Valine. L-Valine + 2-Oxoglutarate <=> 3-Methyl-2-oxobutanoic acid + L-Glutamate (R01214, EC 2.6.1.42). Catalysed by branched-chain amino acid aminotransferase: bcat1, bcat2.
  (S)-3-Methyl-2-oxopentanoic acid <=> L-Isoleucine. L-Isoleucine + 2-Oxoglutarate <=> (S)-3-Methyl-2-oxopentanoic acid + L-Glutamate (R02199, EC 2.6.1.42). Catalysed by branched-chain amino acid aminotransferase: bcat1, bcat2.
  D-Glycerate <=> 2-Phospho-D-glycerate. D-Glycerate + ATP <=> 2-Phospho-D-glycerate + ADP (R08572, EC 2.7.1.165). Catalysed by glycerate 2-kinase: glyctk (120540438).
  Malonyl-[acp] methyl ester <=> 3-Ketoglutaryl-[acp] methyl ester. Malonyl-[acp] methyl ester + Malonyl-[acyl-carrier protein] <=> 3-Ketoglutaryl-[acp] methyl ester + CO2 + Acyl-carrier protein (R10115, EC 2.3.1.179). Catalysed by 3-oxoacyl-[acyl-carrier-protein] synthase II: oxsm.
  Glutaryl-[acp] methyl ester <=> 3-Ketopimeloyl-[acp] methyl ester. Glutaryl-[acp] methyl ester + Malonyl-[acyl-carrier protein] <=> 3-Ketopimeloyl-[acp] methyl ester + CO2 + Acyl-carrier protein (R10119, EC 2.3.1.179). Catalysed by 3-oxoacyl-[acyl-carrier-protein] synthase II: oxsm.
  Dodecanoyl-[acyl-carrier protein] <=> Dodecanoic acid. Dodecanoyl-[acyl-carrier protein] + H2O <=> Acyl-carrier protein + Dodecanoic acid (R04014, EC 3.1.2.21). Catalysed by medium-chain acyl-[acyl-carrier-protein] hydrolase: olah (120515463).
  Uridine <=> alpha-D-Ribose 1-phosphate. Uridine + Orthophosphate <=> Uracil + alpha-D-Ribose 1-phosphate (R01876, EC 2.4.2.3). Catalysed by uridine phosphorylase: upp1 (120516162), 120531756.
  Riboflavin <=> FMN. ATP + Riboflavin <=> ADP + FMN (R00549, EC 2.7.1.26). Catalysed by riboflavin kinase: rfk (120527359).
  FMN <=> FAD. ATP + FMN <=> Diphosphate + FAD (R00161, EC 2.7.7.2). Catalysed by FAD synthetase: flad1 (120528078).
  5-Methoxy-2-methyl-3-(all-trans-polyprenyl)benzene-1,4-diol <=> 3-Demethylubiquinol. 5-Methoxy-2-methyl-3-(all-trans-polyprenyl)benzene-1,4-diol + Reduced acceptor + Oxygen <=> 3-Demethylubiquinol + Acceptor + H2O (R12067, EC 1.14.99.60). Catalysed by 3-demethoxyubiquinol 3-hydroxylase: coq7.
  L-Cystathionine <=> L-Homocysteine. L-Cystathionine + H2O <=> L-Homocysteine + Ammonia + Pyruvate (R01286, EC 4.4.1.13). Catalysed by kynurenine---oxoglutarate transaminase / cysteine-S-conjugate beta-lyase / glutamine---phenylpyruvate transaminase: 120535042.
  L-Homocysteine <=> L-Methionine. 5-Methyltetrahydrofolate + L-Homocysteine <=> Tetrahydrofolate + L-Methionine (R00946, EC 2.1.1.13). Catalysed by 5-methyltetrahydrofolate--homocysteine methyltransferase: mtr (120516249).
  Cob(II)yrinate a,c diamide <=> Adenosyl cobyrinate a,c diamide. 2 ATP + 2 Cob(II)yrinate a,c diamide + [Reduced NADPH---hemoprotein reductase] <=> 2 Triphosphate + 2 Adenosyl cobyrinate a,c diamide + [Oxidized NADPH---hemoprotein reductase] (R12184, EC 2.5.1.17). Catalysed by cob(I)alamin adenosyltransferase: mmab (120540770).
  5-Carboxy-2-pentenoyl-CoA <=> (3S)-3-Hydroxyadipyl-CoA. 5-Carboxy-2-pentenoyl-CoA + H2O <=> (3S)-3-Hydroxyadipyl-CoA (R06942, EC 4.2.1.17). Catalysed by enoyl-CoA hydratase: echs1; enoyl-CoA hydratase / 3-hydroxyacyl-CoA dehydrogenase / 3,2-trans-enoyl-CoA isomerase: ehhadh; enoyl-CoA hydratase / long-chain 3-hydroxyacyl-CoA dehydrogenase: 120525654.
  (3S)-3-Hydroxyadipyl-CoA <=> 3-Oxoadipyl-CoA. (3S)-3-Hydroxyadipyl-CoA + NAD+ <=> 3-Oxoadipyl-CoA + NADH + H+ (R06941, EC 1.1.1.35). Catalysed by 3-hydroxyacyl-CoA dehydrogenase: hadh; enoyl-CoA hydratase / 3-hydroxyacyl-CoA dehydrogenase / 3,2-trans-enoyl-CoA isomerase: ehhadh.
  D-Fructose 6-phosphate <=> D-Mannose 6-phosphate. D-Mannose 6-phosphate <=> D-Fructose 6-phosphate (R00772, EC 5.3.1.8). Catalysed by mannose-6-phosphate isomerase: mpi (120541446).
  Oxaloacetate <=> L-Aspartate. L-Aspartate + 2-Oxoglutarate <=> Oxaloacetate + L-Glutamate (R00355, EC 2.6.1.1). Catalysed by aspartate aminotransferase, cytoplasmic: 120539755, got1; aspartate aminotransferase, mitochondrial: got2a.
  Pyruvate <=> L-Alanine. L-Alanine + 2-Oxoglutarate <=> Pyruvate + L-Glutamate (R00258, EC 2.6.1.2). Catalysed by alanine transaminase: 120529737, 120529738, gpt2 (120535351).
  Glycine <=> 5-Aminolevulinate. Succinyl-CoA + Glycine <=> 5-Aminolevulinate + CoA + CO2 (R00830, EC 2.3.1.37). Catalysed by 5-aminolevulinate synthase: alas1 (120540247), 120542955.
  L-Glutamate <=> N-Acetyl-L-glutamate. Acetyl-CoA + L-Glutamate <=> CoA + N-Acetyl-L-glutamate (R00259, EC 2.3.1.1). Catalysed by N-acetylglutamate synthase: nags (120517930).
  7,8-Dihydroneopterin 3'-triphosphate <=> 6-Carboxy-5,6,7,8-tetrahydropterin. 7,8-Dihydroneopterin 3'-triphosphate + H2O <=> 6-Carboxy-5,6,7,8-tetrahydropterin + Acetaldehyde + Triphosphate (R09959, EC 4.1.2.50). Catalysed by 6-pyruvoyltetrahydropterin/6-carboxytetrahydropterin synthase: pts.
  Acetate <=> Acetyl-CoA. ATP + Acetate + CoA <=> AMP + Diphosphate + Acetyl-CoA (R00235, EC 6.2.1.1). Catalysed by acetyl-CoA synthetase: acss2 (120515217), 120516326, 120518392, acss2l (120530353).
  2-Oxo-3-hydroxy-4-phosphobutanoate <=> O-Phospho-4-hydroxy-L-threonine. O-Phospho-4-hydroxy-L-threonine + 2-Oxoglutarate <=> 2-Oxo-3-hydroxy-4-phosphobutanoate + L-Glutamate (R05085, EC 2.6.1.52). Catalysed by phosphoserine aminotransferase: psat1.
  Pyridoxine phosphate <=> Pyridoxal phosphate. Pyridoxine phosphate + Oxygen <=> Hydrogen peroxide + Pyridoxal phosphate (R00278, EC 1.4.3.5). Catalysed by pyridoxamine 5'-phosphate oxidase: pnpo (120517651).
  Thiamin monophosphate <=> Thiamine. Thiamin monophosphate + H2O <=> Thiamine + Orthophosphate (R02135, EC 3.1.3.1, 3.1.3.2). Catalysed by alkaline phosphatase: alpl, 120536792, 120537410, alp3, alpi.1; low molecular weight phosphotyrosine protein phosphatase: acp1 (120525438).
  Thiamine <=> Thiamin diphosphate. ATP + Thiamine <=> AMP + Thiamin diphosphate (R00619, EC 2.7.6.2). Catalysed by thiamine pyrophosphokinase: tpk1 (120529481).
  L-Tryptophan <=> Tryptamine. L-Tryptophan <=> Tryptamine + CO2 (R00685, EC 4.1.1.105, 4.1.1.28). Catalysed by aromatic-L-amino-acid/L-tryptophan decarboxylase: ddc.
  2-trans,6-trans-Farnesal <=> Farnesoic acid. 2-trans,6-trans-Farnesal + NAD+ + H2O <=> Farnesoic acid + NADH + H+ (R08146, EC 1.2.1.3). Catalysed by aldehyde dehydrogenase (NAD+): 120531570, 120531571, 120540983, aldh16a1.
